One subsystem of iCHO2291_ec (LewisLabUCSD/iCHO3K), a genome-scale metabolic model of an organism or community that the file does not name: 22 reactions and 10 genes.

reaction | equation | compartment | EC | gene rule | PMID
pantothenate kinase (mitochondrial) | ATP(4-) + (R)-Pantothenate -> H+ + ADP(3-) + D-4'-Phosphopantothenate | mitochondrion | 2.7.1.33 | 100773397 | -
phosphopantetheinyl transferase | CoA + Apoprotein -> adenosine 3',5'-bismonophosphate(4-) + acyl carrier protein | cytoplasm | 2.7.8.7 | 100754811 | -
ATP:pantetheine 4'-phosphotransferase (mitochondrial) | ATP(4-) + pantetheine -> H+ + ADP(3-) + Pantetheine 4'-phosphate | mitochondrion | 2.7.1.33 | 100773397 | -
Phosphopantetheine adenylyltransferase (mitochondrial) | H+ + ATP(4-) + Pantetheine 4'-phosphate -> Diphosphate(3-) + Dephospho-CoA | mitochondrion | 2.7.7.3 | 100757898 | -
Dephospho-CoA kinase (mitochondrial) | ATP(4-) + Dephospho-CoA -> H+ + CoA + ADP(3-) | mitochondrion | 2.7.1.24 | (100757898) or (100759055) | -
Phosphopantothenoylcysteine decarboxylase (mitochondrial) | H+ + N-((R)-4-Phosphopantothenoyl)-L-cysteine <-> CO2 + Pantetheine 4'-phosphate | mitochondrion | 4.1.1.36 | 100766343 | -
N-((R)-Pantothenoyl)-L-cysteine carboxy-lyase Pantothenate and CoA biosynthesis EC:4.1.1.30 | H+ + N-[(R)-pantothenoyl]-L-cysteinate <-> CO2 + pantetheine | cytoplasm | 4.1.1.30 | - | -
Hydrolase Class ( RXN R02973) | H2O + pantetheine -> Cysteaminium; 2-sulfanylethanaminium + (R)-Pantothenate | cytoplasm | 3.5.1.92 | 100750608 | -
Cysteamine oxygenase | O2 + Cysteaminium; 2-sulfanylethanaminium -> H+ + Hypotaurine; 2-Aminoethanesulfinic acid | cytoplasm | 1.13.11.19 | - | -
Hypotaurine oxidase | O2 + 2 Hypotaurine; 2-Aminoethanesulfinic acid -> 2 Taurine; 2-aminoethanesulfonic acid | cytoplasm | - | - | -
hypotaurine dehydrogenase | H2O + NAD(1-) + Hypotaurine; 2-Aminoethanesulfinic acid -> H+ + NADH(2-) + Taurine; 2-aminoethanesulfonic acid | cytoplasm | 1.8.1.3 | - | -
pantothenate kinase | ATP(4-) + (R)-Pantothenate -> H+ + ADP(3-) + D-4'-Phosphopantothenate | cytoplasm | 2.7.1.33 | (100768771) or (100768798) or (100767141) | -
phosphopantothenate-cysteine ligase | ATP(4-) + L-cysteine + D-4'-Phosphopantothenate -> H+ + AMP(2-) + Diphosphate(3-) + N-((R)-4-Phosphopantothenoyl)-L-cysteine | cytoplasm | 6.3.2.5 | 100768962 | -
phosphopantothenoylcysteine decarboxylase | H+ + N-((R)-4-Phosphopantothenoyl)-L-cysteine -> CO2 + Pantetheine 4'-phosphate | cytoplasm | 4.1.1.36 | 100766343 | -
phosphatase (pan4p) | H2O + Pantetheine 4'-phosphate -> phosphate + pantetheine | cytoplasm | 3.1.3.- | - | -
ATP:pantetheine 4'-phosphotransferase | ATP(4-) + pantetheine -> H+ + ADP(3-) + Pantetheine 4'-phosphate | cytoplasm | 2.7.1.33 | (100768771) or (100768798) or (100767141) | -
Phosphopantetheine adenylyltransferase (EC 2.7.7.3) | ATP(4-) + H+ + Pantetheine 4'-phosphate -> Diphosphate(3-) + Dephospho-CoA | cytoplasm | 2.7.7.3 | 100757898 | -
dephospho-CoA kinase | ATP(4-) + Dephospho-CoA -> H+ + ADP(3-) + CoA | cytoplasm | 2.7.1.24 | 100757898 | -
Dephospho-CoA nucleotidohydrolase Pantothenate and CoA biosynthesis EC:3.6.1.9 | H2O + Dephospho-CoA -> 2 H+ + AMP(2-) + Pantetheine 4'-phosphate | cytoplasm | 3.6.1.9 | - | -
Phosphopantothenate-cysteine ligase | L-cysteine + CTP + D-4'-Phosphopantothenate -> H+ + Diphosphate(3-) + CMP + N-((R)-4-Phosphopantothenoyl)-L-cysteine | cytoplasm | 6.3.2.5 | - | -
ATP:pantothenate 4-phosphotransferase | ATP(4-) + N-[(R)-pantothenoyl]-L-cysteinate -> H+ + ADP(3-) + N-((R)-4-Phosphopantothenoyl)-L-cysteine | cytoplasm | 2.7.1.33 | - | -
ATP:pantothenate 4-phosphotransferase | ATP(4-) + N-[(R)-pantothenoyl]-L-cysteinate -> H+ + ADP(3-) + N-((R)-4-Phosphopantothenoyl)-L-cysteine | mitochondrion | 2.7.1.33 | - | -

Subsystem: COA METABOLISM